CoA synthesis in Blautia nov ERR2230064
Subsystem of AGORA2 Blautia nov ERR2230064, a genome-scale metabolic model of Blautia nov ERR2230064, version 2.01. It holds 8 reactions and 7 genes.

1. acyl-carrier protein synthase (ACPS1), EC 2.7.8.7
   apoprotein + CoA → acyl carrier protein + H+ + adenosine 3,5-bismonophosphate(4-)  (cytosol)

2. 2 dehydropantoate 2 reductase (DPRr), EC 1.1.1.169
   2-Dehydropantoate + H+ + NADPH ⇌ NADP+ + (R)-Pantoate  (cytosol)
   Genes: ERR2230064.contigs.RAST.CDS.818 or (ERR2230064.contigs.RAST.CDS.1388 or ERR2230064.contigs.RAST.CDS.1808)

3. Pantothenate Kinase (PNTK), EC 2.7.1.33
   ATP + (R)-Pantothenate → D-4-Phosphopantothenate + ADP + H+  (cytosol)
   Genes: ERR2230064.contigs.RAST.CDS.2338

4. Phosphopantothenate-Cysteine Ligase (PPNCL3), EC 6.3.2.-, 6.3.2.5
   D-4-Phosphopantothenate + ATP + L-cysteine → N-((R)-4-Phosphopantothenoyl)-L-cysteine + AMP + H+ + Diphosphate  (cytosol)
   Genes: ERR2230064.contigs.RAST.CDS.2340

5. Phosphopantothenoylcysteine Decarboxylase (PPCDC), EC 4.1.1.36
   N-((R)-4-Phosphopantothenoyl)-L-cysteine + H+ → CO2 + Pantetheine 4-phosphate  (cytosol)
   Genes: ERR2230064.contigs.RAST.CDS.2340 and ERR2230064.contigs.RAST.CDS.2340

6. Phosphopantetheine Adenylyltransferase (Ec 2.7.7.3) (PTPAT)
   ATP + H+ + Pantetheine 4-phosphate → Dephospho-CoA + Diphosphate  (cytosol)
   Genes: ERR2230064.contigs.RAST.CDS.3208

7. Dephospho Coenzyme A Kinase (DPCOAK), EC 2.7.1.24
   ATP + Dephospho-CoA → ADP + CoA + H+  (cytosol)
   Genes: ERR2230064.contigs.RAST.CDS.3074

8. (R)-4-Phosphopantothenate:L-Cysteine Ligase Ec:6.3.2.5 (r0671)
   D-4-Phosphopantothenate + CTP + L-cysteine → N-((R)-4-Phosphopantothenoyl)-L-cysteine + CMP + H+ + Diphosphate  (cytosol)
   Genes: ERR2230064.contigs.RAST.CDS.2340